AGORA2 Salmonella enterica subsp enterica serovar Schwarzengrund str CVM19633: Miscellaneous
Organism: Salmonella enterica subsp enterica serovar Schwarzengrund str CVM19633
18 reactions and 30 genes.

1. ADP:alpha-D-aldose-1-phosphate adenylyltransferase (AAPAT)
   ADP + beta-L-Aldose 1-phosphate <-> ADP-aldose + phosphate  (cytosol)
   Genes: WP_001092269.1

2. Amide hydrolase (AMDH)
   Amide + H2O <-> R total + Ammonium  (cytosol)
   Genes: SESB_RS13845 or WP_000800208.1

3. cyclic 2,3-diphosphoglycerate synthase (CSDPGS)
   2,3-bisphosphonato-D-glycerate(5-) + ATP + H+ <-> ADP + Cyclic 2,3-bisphospho-D-glycerate + phosphate  (cytosol)
   Genes: SESB_RS06130 or WP_001219244.1

4. D-Glyceraldehyde 3-phosphate phosphatase (GLYALDPP)
   L-arginine + Glyceraldehyde 3-phosphate <-> H+ + L-N2-(2-Carboxyethyl)arginine + phosphate  (cytosol)
   Genes: SESB_RS15020 or WP_000357289.1

5. Carboxylic Acid Dissociation (H2CO3D), EC 4.2.1.1
   CO2 + H2O <-> H+ + Bicarbonate  (cytosol)
   Genes: SESB_RS01740 or WP_000651590.1

6. Peptidylproline Cis-Trans-Isomerase (HMR_9492), EC 5.2.1.8
   Peptidylproline-(Omega=0) <-> Peptidylproline-(Omega=180)  (cytosol)
   Genes: WP_000969425.1 or WP_000861341.1

7. Histone Acetyltransferase (HMR_9495), EC 2.3.1.48
   Histone-N6-Acetyl-L-Lysine + CoA <-> Histone-L-Lysine + Acetyl-CoA  (cytosol)
   Genes: WP_000965733.1

8. Aminoacyl-tRNA Aminoacylhydrolase (HMR_9522), EC 3.1.1.29
   N-Substituted-Aminoacyl-tRNA + H2O -> N-Substituted-Amino-Acid + tRNA  (cytosol)
   Genes: SESB_RS16820

9. S-Adenosyl-L-Methionine:2- (3-Carboxy-3-Aminopropyl)-L-Histidine Methyltransferase (HMR_9549), EC 2.1.1.98
   Peptide-2-[3-Carboxy-3-(Methylammonio)Propyl]-L-Histidine + S-Adenosyl-L-homocysteine + H+ <-> Peptide-2-(3-Carboxy-3-Aminopropyl)-L-Histidine + S-Adenosyl-L-methionine  (cytosol)
   Genes: WP_000068738.1

10. 2-Oxo-acid carboxy-lyase (OACL)
   2-Oxocarboxylate + H+ <-> Aldehyde + CO2  (cytosol)
   Genes: SESB_RS12480

11. primary_alcohol:NAD+ oxidoreductase (POHNADOR)
   Primary alcohol + NAD+ <-> Aldehyde + H+ + NADH  (cytosol)
   Genes: WP_000152563.1 or SESB_RS00365 or WP_000864927.1 or SESB_RS14105 or SESB_RS03245 or SESB_RS04860

12. alcohol:NAD+ oxidoreductase (OHNADOR)
   2-Hydroxymethylnaphthalene + NAD+ <-> 2-Naphthaldehyde + H+ + NADH  (cytosol)
   Genes: WP_000152563.1 or SESB_RS00365 or WP_000864927.1 or SESB_RS14105 or SESB_RS04860 or SESB_RS03245

13. alcohol:NAD+ oxidoreductase (OHOR)
   1-Hydroxymethylnaphthalene + NAD+ <-> 1-Naphthaldehyde + H+ + NADH  (cytosol)
   Genes: WP_000864927.1 or SESB_RS00365 or WP_000152563.1 or SESB_RS03245 or SESB_RS04860 or SESB_RS14105

14. Orthophosphoric-monoester phosphohydrolase (alkaline optimum) (OPMEPH)
   H2O + Phosphate monoester <-> H+ + alcohol + phosphate  (cytosol)
   Genes: WP_000985571.1 or WP_000217907.1

15. NAD+:peptide-diphthamide N-(ADP-D-ribosyl)transferase (PDT)
   NAD+ + Peptide diphthamide <-> H+ + Nicotinamide + Peptide N-(ADP-D-ribosyl)diphthamide  (cytosol)
   Genes: WP_000477795.1 or SESB_RS00735

16. [Acetyl-CoA carboxylase] phosphate phosphohydrolase (PPH)
   [Acetyl-CoA carboxylase] phosphate + H2O <-> [Acetyl-CoA carboxylase] + H+ + phosphate  (cytosol)
   Genes: WP_000482224.1

17. Peroxidase (Multiple Substrates) (PRDX), EC 1.11.1.21, 1.11.1.6, 1.11.1.7
   Hydrogen peroxide + methanol -> formaldehyde + 2 H2O  (cytosol)
   Genes: (WP_000019101.1 or SESB_RS19345 or SESB_RS13815) or (SESB_RS13815 or WP_000244731.1)

18. Secondary_alcohol:NAD+ oxidoreductase (SOHOR)
   Secondary alcohol + NAD+ <-> H+ + Ketone + NADH  (cytosol)
   Genes: SESB_RS14105 or SESB_RS03245 or SESB_RS04860 or WP_000152563.1 or WP_000864927.1 or SESB_RS00365